KBase model GCF_001606025.1: beta-Alanine metabolism
Organism: Psychrobacter alimentarius
5 reactions and 15 genes.
The model file names no subsystems; reactions are grouped by the subsystem or pathway that their identifiers have in BiGG, VMH, KEGG or MetaCyc, so a group may be only a fragment of its pathway.

- NAD + CoA + 3-Oxopropanoate ⇌ NADH + CO2 + Acetyl-CoA in the cytosol. 3-Oxopropanoate:NAD+ oxidoreductase (decarboxylating, CoA-acetylating) (EC 1.2.1.18, 1.2.1.27), encoded by A3K91_RS07685.
- 3-Hydroxypropanoyl-CoA ⇌ H2O + Acrylyl-CoA in the cytosol. 3-Hydroxypropionyl-CoA hydro-lyase (EC 4.2.1.116, 4.2.1.17), encoded by A3K91_RS00035 and A3K91_RS09340 and fadB [A3K91_RS12390] and A3K91_RS02240.
- L-Aspartate + H+ → CO2 + beta-Alanine in the cytosol. L-aspartate 1-carboxy-lyase (beta-alanine-forming) (EC 4.1.1.11, 4.1.1.15), encoded by panD [A3K91_RS01055].
- NADH + 2 H+ + beta-Alanine ⇌ H2O + NAD + 3-Aminopropanal in the cytosol. 3-aminopropanal:NAD+ oxidoreductase (EC 1.2.1.-, 1.2.1.19, 1.2.1.3), encoded by A3K91_RS05970 and A3K91_RS10130 and A3K91_RS05295 and A3K91_RS07725 and exaC [A3K91_RS10330] and A3K91_RS08135 and A3K91_RS06195 and A3K91_RS10080.
- ATP + beta-Alanine + Pantoate → PPi + AMP + 2 H+ + PAN in the cytosol. (R)-Pantoate:beta-alanine ligase (AMP-forming) (EC 6.3.2.1), encoded by panC [A3K91_RS00755].

Genes: A3K91_RS07685, A3K91_RS00035, A3K91_RS09340, fadB, A3K91_RS02240, panD, A3K91_RS05970, A3K91_RS10130, A3K91_RS05295, A3K91_RS07725, exaC, A3K91_RS08135, A3K91_RS06195, A3K91_RS10080, panC